iJR904 (mtefagh/sparseQFCA.jl): Reactions with no subsystem (part 1 of 4)
Organism: Escherichia coli str. K-12 substr. MG1655
45 reactions and 48 genes.

reaction | equation | compartment | EC | gene rule | PMID
GSPMDA | ATP C10H12N5O13P3 + H2O → ADP C10H12N5O10P2 + H+ + Phosphate | cytosol | - | gss [b2988] and gss [b2988] | -
HYPOE | ATP C10H12N5O13P3 + H2O → ADP C10H12N5O10P2 + H+ + Phosphate | cytosol | - | pdxK [b2418] | -
PDXPP | ATP C10H12N5O13P3 + H2O → ADP C10H12N5O10P2 + H+ + Phosphate | cytosol | - | pdxK [b2418] | -
PYDXK | ATP C10H12N5O13P3 + H2O → ADP C10H12N5O10P2 + H+ + Phosphate | cytosol | - | pdxK [b2418] | -
Fumarate exchange | 6.72828e-14 2-Hydroxy-3-oxopropanoate [cytosol] + 0.227805 2-keto-4-methylthiobutyrate [cytosol] + 90.0738 C'-(3-Indolyl)-glycerol 3-phosphate [cytosol] + 1.10961e-13 3-Methyl-2-oxobutanoate [cytosol] + 1.10961e-13 L-Alanine [cytosol] + 5.68959e-18 ATP C10H12N5O13P3 [cytosol] + 3.65854 DUMP C9H11N2O8P [cytosol] + Fumarate [extracellular space] + 3.79816e-13 Alpha-D-Galactose 1-phosphate [cytosol] + 1.37814 D-Glucose [cytosol] + 0.227805 L-Glutamate [cytosol] + 2.94189e-18 GTP C10H12N5O14P3 [cytosol] + 27.1082 H+ [extracellular space] + 3.65854 5,10-Methylenetetrahydrofolate [cytosol] + 6.72828e-14 NADH [cytosol] + 1.83924 5-Phospho-alpha-D-ribose 1-diphosphate [cytosol] + 8.18954e-14 L-Serine [cytosol] + 5.8753e-12 Tetradecanoate (n-C14:0) [extracellular space] + 7.52684e-15 L-Tyrosine [cytosol] + 3.13545e-18 UDP-N-acetyl-D-glucosamine [cytosol] + 3.13545e-18 Undecaprenyl-diphospho-N-acetylmuramoyl-L-alanyl-D-glutamyl-meso-2,6-diaminopimeloyl-D-alanyl-D-alanine [cytosol] + 3.79816e-13 UDPglucose [cytosol] + 0.262449 Uracil [cytosol] + 2.46829e-15 Uracil [extracellular space] + 2.56585 Uridine [extracellular space] + 24.5423 Xanthine [extracellular space] + 2.91621e-15 Xanthosine [cytosol] + 6.31537e-05 D-Xylose [cytosol] + 3.45471e-17 D-Xylose [extracellular space] → 5.68959e-18 ADP C10H12N5O10P2 [cytosol] + 0.227805 2-Oxoglutarate [cytosol] + 3.65854 7,8-Dihydrofolate [cytosol] + 3.65854 DTMP C10H13N2O8P [cytosol] + 1.37814 D-Fructose [cytosol] + 3.79816e-13 D-Glucose 1-phosphate [cytosol] + 90.0738 Glyceraldehyde 3-phosphate [cytosol] + 2.94189e-18 GDP C10H12N5O11P2 [cytosol] + 6.72828e-14 (R)-Glycerate [cytosol] + 8.18932e-14 H2O [cytosol] + 27.1082 H+ [cytosol] + 90.0738 Indole [cytosol] + 0.227805 L-Methionine [cytosol] + 6.72828e-14 NAD+ [cytosol] + 2.22014e-18 Phosphate [cytosol] + 1.83924 Diphosphate [cytosol] + 1.10961e-13 Pyruvate [cytosol] + 8.18954e-14 L-Tryptophan [cytosol] + 5.8753e-12 Tetradecanoate (n-C14:0) [cytosol] + 7.52684e-15 L-Tyrosine [extracellular space] + 3.13545e-18 Undecaprenyl-diphospho-N-acetylmuramoyl-(N-acetylglucosamine)-L-ala-D-glu-meso-2,6-diaminopimeloyl-D-ala-D-ala [cytosol] + 3.13545e-18 UDP C9H11N2O12P2 [cytosol] + 3.79816e-13 UDPgalactose [cytosol] + 0.262449 UMP C9H11N2O9P [cytosol] + 2.56585 Uridine [cytosol] + 1.10961e-13 L-Valine [cytosol] + 9.75956e-20 L-Valine [extracellular space] + 22.9655 Xanthine [cytosol] + 1.57679 Xanthosine 5'-phosphate [cytosol] + 2.91621e-15 Xanthosine [extracellular space] + 3.46945e-18 D-Xylulose 5-phosphate [cytosol] + 6.31537e-05 D-Xylulose [cytosol] | several | - | thyA [b2827] and trpA [b1260] and trpB [b1261] and trpA [b1260] and trpB [b1261] and garR [b3125] and fadL [b2344] and tyrP [b1907] and murG [b0090] and galT [b0758] and upp [b2498] and uraA [b2497] and udk [b2066] and nupG [b2964] and xapB [b2406] and livF [b3454] and livG [b3455] and livM [b3456] and livH [b3457] and livJ [b3460] and brnQ [b0401] and avtA [b3572] and xanP [b3654] and gpt [b0238] and xapB [b2406] and xylA [b3565] and xylA [b3565] and xylB [b3564] and xylF [b3566] and xylG [b3567] and xylH [b3568] and xylE [b4031] | -
H2O exchange | 6.44296e-13 2-Hydroxy-3-oxopropanoate [cytosol] + 2.88658e-15 2-keto-4-methylthiobutyrate [cytosol] + 259.187 C'-(3-Indolyl)-glycerol 3-phosphate [cytosol] + 1.43818e-13 3-Methyl-2-oxobutanoate [cytosol] + 1.43818e-13 L-Alanine [cytosol] + 0.00207051 ATP C10H12N5O13P3 [cytosol] + 7.82409e-18 DUMP C9H11N2O8P [cytosol] + 2.64007e-12 Alpha-D-Galactose 1-phosphate [cytosol] + 1.37814 D-Glucose [cytosol] + 2.88658e-15 L-Glutamate [cytosol] + 1.11022e-16 GTP C10H12N5O14P3 [cytosol] + 6.94549e-15 H2O [cytosol] + H2O [extracellular space] + 13.9925 H+ [extracellular space] + 7.82409e-18 5,10-Methylenetetrahydrofolate [cytosol] + 6.44296e-13 NADH [cytosol] + 0.128226 5-Phospho-alpha-D-ribose 1-diphosphate [cytosol] + 2.48117e-15 L-Serine [cytosol] + 2.12196 Tetradecanoate (n-C14:0) [extracellular space] + 5.21408e-15 L-Tyrosine [cytosol] + 3.34976e-31 UDP-N-acetyl-D-glucosamine [cytosol] + 3.34976e-31 Undecaprenyl-diphospho-N-acetylmuramoyl-L-alanyl-D-glutamyl-meso-2,6-diaminopimeloyl-D-alanyl-D-alanine [cytosol] + 2.64007e-12 UDPglucose [cytosol] + 0.128226 Uracil [cytosol] + 5.36632e-14 Uracil [extracellular space] + 8.39024 Uridine [extracellular space] + 3.48032 Xanthine [extracellular space] + 5.95021e-15 Xanthosine [cytosol] + 0.000212036 D-Xylose [cytosol] + 9.85261e-15 D-Xylose [extracellular space] + 0.00185848 D-Xylulose [cytosol] ⇌ 0.00207051 ADP C10H12N5O10P2 [cytosol] + 2.88658e-15 2-Oxoglutarate [cytosol] + 7.82409e-18 7,8-Dihydrofolate [cytosol] + 7.82409e-18 DTMP C10H13N2O8P [cytosol] + 1.37814 D-Fructose [cytosol] + 2.64007e-12 D-Glucose 1-phosphate [cytosol] + 259.187 Glyceraldehyde 3-phosphate [cytosol] + 1.11022e-16 GDP C10H12N5O11P2 [cytosol] + 6.44296e-13 (R)-Glycerate [cytosol] + 13.9946 H+ [cytosol] + 259.187 Indole [cytosol] + 2.88658e-15 L-Methionine [cytosol] + 6.44296e-13 NAD+ [cytosol] + 9.42666e-15 Phosphate [cytosol] + 0.128226 Diphosphate [cytosol] + 1.43818e-13 Pyruvate [cytosol] + 2.48117e-15 L-Tryptophan [cytosol] + 2.12196 Tetradecanoate (n-C14:0) [cytosol] + 5.21408e-15 L-Tyrosine [extracellular space] + 3.34976e-31 Undecaprenyl-diphospho-N-acetylmuramoyl-(N-acetylglucosamine)-L-ala-D-glu-meso-2,6-diaminopimeloyl-D-ala-D-ala [cytosol] + 3.34976e-31 UDP C9H11N2O12P2 [cytosol] + 2.64007e-12 UDPgalactose [cytosol] + 0.128226 UMP C9H11N2O9P [cytosol] + 8.39024 Uridine [cytosol] + 1.43818e-13 L-Valine [cytosol] + 2.284e-19 L-Valine [extracellular space] + 3.48032 Xanthine [cytosol] + 2.21836e-14 Xanthosine 5'-phosphate [cytosol] + 5.95021e-15 Xanthosine [extracellular space] + 0.00207051 D-Xylulose 5-phosphate [cytosol] | several | - | thyA [b2827] and trpA [b1260] and trpB [b1261] and trpA [b1260] and trpB [b1261] and garR [b3125] and fadL [b2344] and tyrP [b1907] and murG [b0090] and galT [b0758] and upp [b2498] and uraA [b2497] and udk [b2066] and nupG [b2964] and xapB [b2406] and livF [b3454] and livG [b3455] and livM [b3456] and livH [b3457] and livJ [b3460] and brnQ [b0401] and avtA [b3572] and xanP [b3654] and gpt [b0238] and xapB [b2406] and xylA [b3565] and xylA [b3565] and xylB [b3564] and xylF [b3566] and xylG [b3567] and xylH [b3568] and xylE [b4031] | -
Indole exchange | 1.41432e-13 2-Hydroxy-3-oxopropanoate [cytosol] + 7.36838 2-keto-4-methylthiobutyrate [cytosol] + 3.18323e-12 C'-(3-Indolyl)-glycerol 3-phosphate [cytosol] + 187.599 3-Methyl-2-oxobutanoate [cytosol] + 187.599 L-Alanine [cytosol] + 0.017663 ATP C10H12N5O13P3 [cytosol] + 4.26522e-16 DUMP C9H11N2O8P [cytosol] + 2.01948e-28 Alpha-D-Galactose 1-phosphate [cytosol] + 8.00593 D-Glucose [cytosol] + 7.36838 L-Glutamate [cytosol] + 0.0651547 GTP C10H12N5O14P3 [cytosol] + 6.54183e-15 H2O [cytosol] + 69.7941 H+ [extracellular space] + 1 Indole [cytosol] + 4.26522e-16 5,10-Methylenetetrahydrofolate [cytosol] + 1.41432e-13 NADH [cytosol] + 1.0539e-14 5-Phospho-alpha-D-ribose 1-diphosphate [cytosol] + 1.27609e-15 L-Serine [cytosol] + 0.72731 Tetradecanoate (n-C14:0) [extracellular space] + 4.94223e-14 L-Tyrosine [cytosol] + 3.60626e-19 UDP-N-acetyl-D-glucosamine [cytosol] + 3.60626e-19 Undecaprenyl-diphospho-N-acetylmuramoyl-L-alanyl-D-glutamyl-meso-2,6-diaminopimeloyl-D-alanyl-D-alanine [cytosol] + 2.01948e-28 UDPglucose [cytosol] + 5.45065e-13 Uracil [extracellular space] + 70.0668 Uridine [extracellular space] + 7.28084e-14 Xanthine [extracellular space] + 8.41495e-15 Xanthosine [cytosol] + 92.4468 D-Xylose [cytosol] + 7.88957e-15 D-Xylose [extracellular space] → 0.017663 ADP C10H12N5O10P2 [cytosol] + 7.36838 2-Oxoglutarate [cytosol] + 4.26522e-16 7,8-Dihydrofolate [cytosol] + 4.26522e-16 DTMP C10H13N2O8P [cytosol] + 8.00593 D-Fructose [cytosol] + 2.01948e-28 D-Glucose 1-phosphate [cytosol] + 3.18323e-12 Glyceraldehyde 3-phosphate [cytosol] + 0.0651547 GDP C10H12N5O11P2 [cytosol] + 1.41432e-13 (R)-Glycerate [cytosol] + 69.8769 H+ [cytosol] + 7.36838 L-Methionine [cytosol] + 1.41432e-13 NAD+ [cytosol] + 7.81792e-15 Phosphate [cytosol] + 1.0539e-14 Diphosphate [cytosol] + 187.599 Pyruvate [cytosol] + 1.27609e-15 L-Tryptophan [cytosol] + 0.72731 Tetradecanoate (n-C14:0) [cytosol] + 4.94223e-14 L-Tyrosine [extracellular space] + 3.60626e-19 Undecaprenyl-diphospho-N-acetylmuramoyl-(N-acetylglucosamine)-L-ala-D-glu-meso-2,6-diaminopimeloyl-D-ala-D-ala [cytosol] + 3.60626e-19 UDP C9H11N2O12P2 [cytosol] + 2.01948e-28 UDPgalactose [cytosol] + 0.0651547 UMP C9H11N2O9P [cytosol] + 5.44771e-13 Uracil [cytosol] + 70.0016 Uridine [cytosol] + 187.599 L-Valine [cytosol] + 4.90985e-19 L-Valine [extracellular space] + 6.25635e-14 Xanthine [cytosol] + 1.02449e-14 Xanthosine 5'-phosphate [cytosol] + 8.41495e-15 Xanthosine [extracellular space] + 0.017663 D-Xylulose 5-phosphate [cytosol] + 92.4292 D-Xylulose [cytosol] | several | - | mtr [b3161] and thyA [b2827] and trpA [b1260] and trpB [b1261] and trpA [b1260] and trpB [b1261] and garR [b3125] and fadL [b2344] and tyrP [b1907] and murG [b0090] and galT [b0758] and upp [b2498] and uraA [b2497] and udk [b2066] and nupG [b2964] and xapB [b2406] and livF [b3454] and livG [b3455] and livM [b3456] and livH [b3457] and livJ [b3460] and brnQ [b0401] and avtA [b3572] and xanP [b3654] and gpt [b0238] and xapB [b2406] and xylA [b3565] and xylA [b3565] and xylB [b3564] and xylF [b3566] and xylG [b3567] and xylH [b3568] and xylE [b4031] | -
Pyruvate exchange | 8.13444e-14 2-Hydroxy-3-oxopropanoate [cytosol] + 1.77636e-15 2-keto-4-methylthiobutyrate [cytosol] + 1.42109e-13 C'-(3-Indolyl)-glycerol 3-phosphate [cytosol] + 8.86754e-14 3-Methyl-2-oxobutanoate [cytosol] + 8.86754e-14 L-Alanine [cytosol] + 0.662623 ATP C10H12N5O13P3 [cytosol] + 1.84449e-12 Alpha-D-Galactose 1-phosphate [cytosol] + 2.65545 D-Glucose [cytosol] + 1.77636e-15 L-Glutamate [cytosol] + 0.0530568 GTP C10H12N5O14P3 [cytosol] + 0.661152 H2O [cytosol] + 27.8575 H+ [extracellular space] + 8.13444e-14 NADH [cytosol] + 6.98445 5-Phospho-alpha-D-ribose 1-diphosphate [cytosol] + 1 Pyruvate [cytosol] + 4.89448e-16 L-Serine [cytosol] + 1.5813 Tetradecanoate (n-C14:0) [extracellular space] + 2.60704e-15 L-Tyrosine [cytosol] + 2.55279e-17 UDP-N-acetyl-D-glucosamine [cytosol] + 2.55279e-17 Undecaprenyl-diphospho-N-acetylmuramoyl-L-alanyl-D-glutamyl-meso-2,6-diaminopimeloyl-D-alanyl-D-alanine [cytosol] + 1.84449e-12 UDPglucose [cytosol] + 2.77556e-17 Uracil [cytosol] + 19.4634 Uridine [extracellular space] + 0.661152 L-Valine [extracellular space] + 7.8128 Xanthine [extracellular space] + 2.78054e-15 Xanthosine [cytosol] + 27.3027 D-Xylose [cytosol] + 5.28238e-16 D-Xylose [extracellular space] → 0.662623 ADP C10H12N5O10P2 [cytosol] + 1.77636e-15 2-Oxoglutarate [cytosol] + 2.65545 D-Fructose [cytosol] + 1.84449e-12 D-Glucose 1-phosphate [cytosol] + 1.42109e-13 Glyceraldehyde 3-phosphate [cytosol] + 0.0530568 GDP C10H12N5O11P2 [cytosol] + 8.13444e-14 (R)-Glycerate [cytosol] + 28.5732 H+ [cytosol] + 1.41619e-13 Indole [cytosol] + 1.77636e-15 L-Methionine [cytosol] + 8.13444e-14 NAD+ [cytosol] + 0.661152 Phosphate [cytosol] + 6.98445 Diphosphate [cytosol] + 4.89448e-16 L-Tryptophan [cytosol] + 1.5813 Tetradecanoate (n-C14:0) [cytosol] + 2.60704e-15 L-Tyrosine [extracellular space] + 2.55279e-17 Undecaprenyl-diphospho-N-acetylmuramoyl-(N-acetylglucosamine)-L-ala-D-glu-meso-2,6-diaminopimeloyl-D-ala-D-ala [cytosol] + 2.55279e-17 UDP C9H11N2O12P2 [cytosol] + 1.84449e-12 UDPgalactose [cytosol] + 0.0530568 UMP C9H11N2O9P [cytosol] + 19.4104 Uridine [cytosol] + 0.661152 L-Valine [cytosol] + 0.828354 Xanthine [cytosol] + 6.98445 Xanthosine 5'-phosphate [cytosol] + 2.78054e-15 Xanthosine [extracellular space] + 0.00147138 D-Xylulose 5-phosphate [cytosol] + 27.3012 D-Xylulose [cytosol] | several | - | trpA [b1260] and trpB [b1261] and trpA [b1260] and trpB [b1261] and garR [b3125] and fadL [b2344] and tyrP [b1907] and murG [b0090] and galT [b0758] and upp [b2498] and udk [b2066] and nupG [b2964] and xapB [b2406] and livF [b3454] and livG [b3455] and livM [b3456] and livH [b3457] and livJ [b3460] and brnQ [b0401] and avtA [b3572] and xanP [b3654] and gpt [b0238] and xapB [b2406] and xylA [b3565] and xylA [b3565] and xylB [b3564] and xylF [b3566] and xylG [b3567] and xylH [b3568] and xylE [b4031] | -
L-Tryptophan exchange | 5.66422e-17 2-Hydroxy-3-oxopropanoate [cytosol] + 4.04437 2-keto-4-methylthiobutyrate [cytosol] + 29.368 C'-(3-Indolyl)-glycerol 3-phosphate [cytosol] + 6.94287e-17 3-Methyl-2-oxobutanoate [cytosol] + 6.94287e-17 L-Alanine [cytosol] + 0.0995591 ATP C10H12N5O13P3 [cytosol] + 2.73029e-12 Alpha-D-Galactose 1-phosphate [cytosol] + 2.01677 D-Glucose [cytosol] + 4.04437 L-Glutamate [cytosol] + 1561.96 GTP C10H12N5O14P3 [cytosol] + 0.0993752 H2O [cytosol] + 87.9781 H+ [extracellular space] + 5.66422e-17 NADH [cytosol] + 0.117585 5-Phospho-alpha-D-ribose 1-diphosphate [cytosol] + 3.02425e-18 L-Serine [cytosol] + L-Tryptophan [cytosol] + 0.545482 Tetradecanoate (n-C14:0) [extracellular space] + 1.37774e-14 L-Tyrosine [cytosol] + 2.41965e-17 UDP-N-acetyl-D-glucosamine [cytosol] + 2.41965e-17 Undecaprenyl-diphospho-N-acetylmuramoyl-L-alanyl-D-glutamyl-meso-2,6-diaminopimeloyl-D-alanyl-D-alanine [cytosol] + 2.73029e-12 UDPglucose [cytosol] + 0.117585 Uracil [cytosol] + 1474.53 Uridine [cytosol] + 87.4326 Uridine [extracellular space] + 0.0993752 L-Valine [extracellular space] + 1.07023e-14 Xanthine [extracellular space] + 1.44889e-15 Xanthosine [cytosol] + 36.1696 D-Xylose [cytosol] + 1 D-Xylose [extracellular space] → 0.0995591 ADP C10H12N5O10P2 [cytosol] + 4.04437 2-Oxoglutarate [cytosol] + 2.01677 D-Fructose [cytosol] + 2.73029e-12 D-Glucose 1-phosphate [cytosol] + 29.368 Glyceraldehyde 3-phosphate [cytosol] + 1561.96 GDP C10H12N5O11P2 [cytosol] + 5.66422e-17 (R)-Glycerate [cytosol] + 1650.04 H+ [cytosol] + 29.368 Indole [cytosol] + 4.04437 L-Methionine [cytosol] + 5.66422e-17 NAD+ [cytosol] + 0.0993752 Phosphate [cytosol] + 0.117585 Diphosphate [cytosol] + 6.94287e-17 Pyruvate [cytosol] + 0.545482 Tetradecanoate (n-C14:0) [cytosol] + 1.37774e-14 L-Tyrosine [extracellular space] + 2.41965e-17 Undecaprenyl-diphospho-N-acetylmuramoyl-(N-acetylglucosamine)-L-ala-D-glu-meso-2,6-diaminopimeloyl-D-ala-D-ala [cytosol] + 2.41965e-17 UDP C9H11N2O12P2 [cytosol] + 2.73029e-12 UDPgalactose [cytosol] + 1562.08 UMP C9H11N2O9P [cytosol] + 0.0993752 L-Valine [cytosol] + 1.04775e-14 Xanthine [cytosol] + 2.24876e-16 Xanthosine 5'-phosphate [cytosol] + 1.44889e-15 Xanthosine [extracellular space] + 0.000183923 D-Xylulose 5-phosphate [cytosol] + 37.1694 D-Xylulose [cytosol] | several | - | trpA [b1260] and trpB [b1261] and trpA [b1260] and trpB [b1261] and tnaB [b3709] and garR [b3125] and fadL [b2344] and tyrP [b1907] and murG [b0090] and galT [b0758] and upp [b2498] and udk [b2066] and nupG [b2964] and xapB [b2406] and livF [b3454] and livG [b3455] and livM [b3456] and livH [b3457] and livJ [b3460] and brnQ [b0401] and avtA [b3572] and xanP [b3654] and gpt [b0238] and xapB [b2406] and xylA [b3565] and xylA [b3565] and xylB [b3564] and xylF [b3566] and xylG [b3567] and xylH [b3568] and xylE [b4031] | -
L-Arginine exchange | 6.17969e-14 2-Hydroxy-3-oxopropanoate [cytosol] + 2.67719 2-keto-4-methylthiobutyrate [cytosol] + 22.7652 C'-(3-Indolyl)-glycerol 3-phosphate [cytosol] + 187.599 3-Methyl-2-oxobutanoate [cytosol] + 187.599 L-Alanine [cytosol] + L-Arginine [extracellular space] + 0.095733 ATP C10H12N5O13P3 [cytosol] + 3.79104e-17 DUMP C9H11N2O8P [cytosol] + 2.50755e-14 Alpha-D-Galactose 1-phosphate [cytosol] + 0.155422 D-Glucose [cytosol] + 2.67719 L-Glutamate [cytosol] + 0.0409535 GTP C10H12N5O14P3 [cytosol] + 2.65625 H+ [extracellular space] + 3.79104e-17 5,10-Methylenetetrahydrofolate [cytosol] + 6.17969e-14 NADH [cytosol] + 2.10239 5-Phospho-alpha-D-ribose 1-diphosphate [cytosol] + 4.18265e-16 L-Serine [cytosol] + 1.31864 Tetradecanoate (n-C14:0) [extracellular space] + 1.38771e-14 L-Tyrosine [cytosol] + 4.49684e-17 UDP-N-acetyl-D-glucosamine [cytosol] + 4.49684e-17 Undecaprenyl-diphospho-N-acetylmuramoyl-L-alanyl-D-glutamyl-meso-2,6-diaminopimeloyl-D-alanyl-D-alanine [cytosol] + 2.50755e-14 UDPglucose [cytosol] + 3.00204e-13 Uracil [cytosol] + 1.26218e-29 Uracil [extracellular space] + 1.33761 Uridine [extracellular space] + 2.10239 Xanthine [cytosol] + 5.68074e-14 Xanthine [extracellular space] + 4.60949e-16 Xanthosine [cytosol] + 0.00035534 D-Xylose [cytosol] + 4.20578e-16 D-Xylose [extracellular space] + 0.0953777 D-Xylulose [cytosol] → 0.095733 ADP C10H12N5O10P2 [cytosol] + 2.67719 2-Oxoglutarate [cytosol] + 3.79104e-17 7,8-Dihydrofolate [cytosol] + 3.79104e-17 DTMP C10H13N2O8P [cytosol] + 0.155422 D-Fructose [cytosol] + 2.50755e-14 D-Glucose 1-phosphate [cytosol] + 22.7652 Glyceraldehyde 3-phosphate [cytosol] + 0.0409535 GDP C10H12N5O11P2 [cytosol] + 6.17969e-14 (R)-Glycerate [cytosol] + 1.12795e-16 H2O [cytosol] + 2.79294 H+ [cytosol] + 22.7652 Indole [cytosol] + 2.67719 L-Methionine [cytosol] + 6.17969e-14 NAD+ [cytosol] + 3.0547e-16 Phosphate [cytosol] + 2.10239 Diphosphate [cytosol] + 187.599 Pyruvate [cytosol] + 4.18265e-16 L-Tryptophan [cytosol] + 1.31864 Tetradecanoate (n-C14:0) [cytosol] + 1.38771e-14 L-Tyrosine [extracellular space] + 4.49684e-17 Undecaprenyl-diphospho-N-acetylmuramoyl-(N-acetylglucosamine)-L-ala-D-glu-meso-2,6-diaminopimeloyl-D-ala-D-ala [cytosol] + 4.49684e-17 UDP C9H11N2O12P2 [cytosol] + 2.50755e-14 UDPgalactose [cytosol] + 0.0409535 UMP C9H11N2O9P [cytosol] + 1.29666 Uridine [cytosol] + 187.599 L-Valine [cytosol] + 2.4529e-18 L-Valine [extracellular space] + 2.10239 Xanthosine 5'-phosphate [cytosol] + 4.60949e-16 Xanthosine [extracellular space] + 0.095733 D-Xylulose 5-phosphate [cytosol] | several | - | thyA [b2827] and trpA [b1260] and trpB [b1261] and trpA [b1260] and trpB [b1261] and garR [b3125] and fadL [b2344] and tyrP [b1907] and murG [b0090] and galT [b0758] and upp [b2498] and uraA [b2497] and udk [b2066] and nupG [b2964] and xapB [b2406] and livF [b3454] and livG [b3455] and livM [b3456] and livH [b3457] and livJ [b3460] and brnQ [b0401] and avtA [b3572] and xanP [b3654] and gpt [b0238] and xapB [b2406] and xylA [b3565] and xylA [b3565] and xylB [b3564] and xylF [b3566] and xylG [b3567] and xylH [b3568] and xylE [b4031] | -
L-Tyrosine exchange | 9.52242e-13 2-Hydroxy-3-oxopropanoate [cytosol] + 3.36095 2-keto-4-methylthiobutyrate [cytosol] + 272.574 C'-(3-Indolyl)-glycerol 3-phosphate [cytosol] + 1.21208e-17 3-Methyl-2-oxobutanoate [cytosol] + 1.21208e-17 L-Alanine [cytosol] + 0.217205 ATP C10H12N5O13P3 [cytosol] + 3.02923e-28 Alpha-D-Galactose 1-phosphate [cytosol] + 2.98147 D-Glucose [cytosol] + 3.36095 L-Glutamate [cytosol] + 1691.53 GTP C10H12N5O14P3 [cytosol] + 0.2089 H2O [cytosol] + 13.6134 H+ [extracellular space] + 9.52242e-13 NADH [cytosol] + 0.0251808 5-Phospho-alpha-D-ribose 1-diphosphate [cytosol] + 1.44984e-17 L-Serine [cytosol] + 0.0909137 Tetradecanoate (n-C14:0) [extracellular space] + L-Tyrosine [cytosol] + 2.18826e-19 UDP-N-acetyl-D-glucosamine [cytosol] + 2.18826e-19 Undecaprenyl-diphospho-N-acetylmuramoyl-L-alanyl-D-glutamyl-meso-2,6-diaminopimeloyl-D-alanyl-D-alanine [cytosol] + 3.02923e-28 UDPglucose [cytosol] + 0.0251808 Uracil [cytosol] + 1678 Uridine [cytosol] + 13.5225 Uridine [extracellular space] + 0.2089 L-Valine [extracellular space] + 1 Xanthine [extracellular space] + 2.18514e-15 Xanthosine [cytosol] + 5.79061 D-Xylose [cytosol] + 2.19886e-13 D-Xylose [extracellular space] → 0.217205 ADP C10H12N5O10P2 [cytosol] + 3.36095 2-Oxoglutarate [cytosol] + 2.98147 D-Fructose [cytosol] + 3.02923e-28 D-Glucose 1-phosphate [cytosol] + 272.574 Glyceraldehyde 3-phosphate [cytosol] + 1691.53 GDP C10H12N5O11P2 [cytosol] + 9.52242e-13 (R)-Glycerate [cytosol] + 1705.36 H+ [cytosol] + 272.574 Indole [cytosol] + 3.36095 L-Methionine [cytosol] + 9.52242e-13 NAD+ [cytosol] + 0.2089 Phosphate [cytosol] + 0.0251808 Diphosphate [cytosol] + 1.21208e-17 Pyruvate [cytosol] + 1.44984e-17 L-Tryptophan [cytosol] + 0.0909137 Tetradecanoate (n-C14:0) [cytosol] + 2.18826e-19 Undecaprenyl-diphospho-N-acetylmuramoyl-(N-acetylglucosamine)-L-ala-D-glu-meso-2,6-diaminopimeloyl-D-ala-D-ala [cytosol] + 2.18826e-19 UDP C9H11N2O12P2 [cytosol] + 3.02923e-28 UDPgalactose [cytosol] + 1691.55 UMP C9H11N2O9P [cytosol] + 0.2089 L-Valine [cytosol] + 1 Xanthine [cytosol] + 2.16815e-17 Xanthosine 5'-phosphate [cytosol] + 2.18514e-15 Xanthosine [extracellular space] + 0.00830516 D-Xylulose 5-phosphate [cytosol] + 5.7823 D-Xylulose [cytosol] | several | - | trpA [b1260] and trpB [b1261] and trpA [b1260] and trpB [b1261] and garR [b3125] and fadL [b2344] and tyrP [b1907] and murG [b0090] and galT [b0758] and upp [b2498] and udk [b2066] and nupG [b2964] and xapB [b2406] and livF [b3454] and livG [b3455] and livM [b3456] and livH [b3457] and livJ [b3460] and brnQ [b0401] and avtA [b3572] and xanP [b3654] and gpt [b0238] and xapB [b2406] and xylA [b3565] and xylA [b3565] and xylB [b3564] and xylF [b3566] and xylG [b3567] and xylH [b3568] and xylE [b4031] | -
Glycerol exchange | 1.13036e-13 2-Hydroxy-3-oxopropanoate [cytosol] + 1.82244 2-keto-4-methylthiobutyrate [cytosol] + 29.8596 C'-(3-Indolyl)-glycerol 3-phosphate [cytosol] + 1.96275e-13 3-Methyl-2-oxobutanoate [cytosol] + 1.96275e-13 L-Alanine [cytosol] + 0.0478665 ATP C10H12N5O13P3 [cytosol] + 3.47575e-15 DUMP C9H11N2O8P [cytosol] + 3.02923e-28 Alpha-D-Galactose 1-phosphate [cytosol] + 1.71901 D-Glucose [cytosol] + 1.82244 L-Glutamate [cytosol] + Glycerol [cytosol] + 3.33067e-16 GTP C10H12N5O14P3 [cytosol] + 44.4685 H+ [extracellular space] + 3.47575e-15 5,10-Methylenetetrahydrofolate [cytosol] + 1.13036e-13 NADH [cytosol] + 1.19936 5-Phospho-alpha-D-ribose 1-diphosphate [cytosol] + 2.66308e-15 L-Serine [cytosol] + 0.545482 Tetradecanoate (n-C14:0) [extracellular space] + 2.60704e-15 L-Tyrosine [cytosol] + 1.08379e-16 UDP-N-acetyl-D-glucosamine [cytosol] + 1.08379e-16 Undecaprenyl-diphospho-N-acetylmuramoyl-L-alanyl-D-glutamyl-meso-2,6-diaminopimeloyl-D-alanyl-D-alanine [cytosol] + 3.02923e-28 UDPglucose [cytosol] + 1.19936 Uracil [cytosol] + 2.6745e-13 Uracil [extracellular space] + 43.923 Uridine [extracellular space] + 6.86528e-14 Xanthine [cytosol] + 4.31441e-15 Xanthosine [cytosol] + 5.60373e-05 D-Xylose [cytosol] + 8.04471e-18 D-Xylose [extracellular space] + 0.0478105 D-Xylulose [cytosol] → 0.0478665 ADP C10H12N5O10P2 [cytosol] + 1.82244 2-Oxoglutarate [cytosol] + 3.47575e-15 7,8-Dihydrofolate [cytosol] + 3.47575e-15 DTMP C10H13N2O8P [cytosol] + 1.71901 D-Fructose [cytosol] + 3.02923e-28 D-Glucose 1-phosphate [cytosol] + 29.8596 Glyceraldehyde 3-phosphate [cytosol] + 3.33067e-16 GDP C10H12N5O11P2 [cytosol] + 1.13036e-13 (R)-Glycerate [cytosol] + 2.66308e-15 H2O [cytosol] + 44.5163 H+ [cytosol] + 29.8596 Indole [cytosol] + 1.82244 L-Methionine [cytosol] + 1.13036e-13 NAD+ [cytosol] + 5.67601e-21 Phosphate [cytosol] + 1.19936 Diphosphate [cytosol] + 1.96275e-13 Pyruvate [cytosol] + 2.66308e-15 L-Tryptophan [cytosol] + 0.545482 Tetradecanoate (n-C14:0) [cytosol] + 2.60704e-15 L-Tyrosine [extracellular space] + 1.08379e-16 Undecaprenyl-diphospho-N-acetylmuramoyl-(N-acetylglucosamine)-L-ala-D-glu-meso-2,6-diaminopimeloyl-D-ala-D-ala [cytosol] + 1.08379e-16 UDP C9H11N2O12P2 [cytosol] + 3.02923e-28 UDPgalactose [cytosol] + 1.19936 UMP C9H11N2O9P [cytosol] + 43.923 Uridine [cytosol] + 1.96273e-13 L-Valine [cytosol] + 1.41298e-18 L-Valine [extracellular space] + 6.11544e-14 Xanthine [extracellular space] + 7.49836e-15 Xanthosine 5'-phosphate [cytosol] + 4.31441e-15 Xanthosine [extracellular space] + 0.0478665 D-Xylulose 5-phosphate [cytosol] | several | - | glpF [b3927] and thyA [b2827] and trpA [b1260] and trpB [b1261] and trpA [b1260] and trpB [b1261] and garR [b3125] and fadL [b2344] and tyrP [b1907] and murG [b0090] and galT [b0758] and upp [b2498] and uraA [b2497] and udk [b2066] and nupG [b2964] and xapB [b2406] and livF [b3454] and livG [b3455] and livM [b3456] and livH [b3457] and livJ [b3460] and brnQ [b0401] and avtA [b3572] and xanP [b3654] and gpt [b0238] and xapB [b2406] and xylA [b3565] and xylA [b3565] and xylB [b3564] and xylF [b3566] and xylG [b3567] and xylH [b3568] and xylE [b4031] | -
Xanthine exchange | 1.48335e-13 2-Hydroxy-3-oxopropanoate [cytosol] + 2.38992 2-keto-4-methylthiobutyrate [cytosol] + 1.58593e-11 C'-(3-Indolyl)-glycerol 3-phosphate [cytosol] + 1.8112e-16 3-Methyl-2-oxobutanoate [cytosol] + 1.8112e-16 L-Alanine [cytosol] + 1.51985 ATP C10H12N5O13P3 [cytosol] + 4.50976 D-Glucose [cytosol] + 2.38992 L-Glutamate [cytosol] + 1734.46 GTP C10H12N5O14P3 [cytosol] + 1.49665 H2O [cytosol] + 17.8559 H+ [extracellular space] + 1.48335e-13 NADH [cytosol] + 2.96652e-13 5-Phospho-alpha-D-ribose 1-diphosphate [cytosol] + 6.0905e-16 L-Serine [cytosol] + 0.490046 Tetradecanoate (n-C14:0) [extracellular space] + 2.96652e-13 Uracil [cytosol] + 1717.09 Uridine [cytosol] + 17.3659 Uridine [extracellular space] + 1.49665 L-Valine [extracellular space] + 1 Xanthine [extracellular space] + 1.18393e-14 Xanthosine [cytosol] + 87.4768 D-Xylose [cytosol] + 3.22298e-13 D-Xylose [extracellular space] → 1.51985 ADP C10H12N5O10P2 [cytosol] + 2.38992 2-Oxoglutarate [cytosol] + 4.50976 D-Fructose [cytosol] + 1.58593e-11 Glyceraldehyde 3-phosphate [cytosol] + 1734.46 GDP C10H12N5O11P2 [cytosol] + 1.48335e-13 (R)-Glycerate [cytosol] + 1753.84 H+ [cytosol] + 1.58587e-11 Indole [cytosol] + 2.38992 L-Methionine [cytosol] + 1.48335e-13 NAD+ [cytosol] + 1.49665 Phosphate [cytosol] + 2.96652e-13 Diphosphate [cytosol] + 1.8112e-16 Pyruvate [cytosol] + 6.0905e-16 L-Tryptophan [cytosol] + 0.490046 Tetradecanoate (n-C14:0) [cytosol] + 1734.46 UMP C9H11N2O9P [cytosol] + 1.49665 L-Valine [cytosol] + 7.19189e-14 Xanthine [cytosol] + 4.87563e-20 Xanthosine 5'-phosphate [cytosol] + 1.18393e-14 Xanthosine [extracellular space] + 0.0231976 D-Xylulose 5-phosphate [cytosol] + 87.4536 D-Xylulose [cytosol] | several | - | trpA [b1260] and trpB [b1261] and trpA [b1260] and trpB [b1261] and garR [b3125] and fadL [b2344] and upp [b2498] and udk [b2066] and nupG [b2964] and xapB [b2406] and livF [b3454] and livG [b3455] and livM [b3456] and livH [b3457] and livJ [b3460] and brnQ [b0401] and avtA [b3572] and xanP [b3654] and gpt [b0238] and xapB [b2406] and xylA [b3565] and xylA [b3565] and xylB [b3564] and xylF [b3566] and xylG [b3567] and xylH [b3568] and xylE [b4031] | -
Guanine exchange | 5.81393e-13 2-Hydroxy-3-oxopropanoate [cytosol] + 1.82244 2-keto-4-methylthiobutyrate [cytosol] + 427.117 C'-(3-Indolyl)-glycerol 3-phosphate [cytosol] + 1.28467e-14 3-Methyl-2-oxobutanoate [cytosol] + 1.28467e-14 L-Alanine [cytosol] + 15.8969 ATP C10H12N5O13P3 [cytosol] + 2.10561e-17 DUMP C9H11N2O8P [cytosol] + 1.52565e-12 Alpha-D-Galactose 1-phosphate [cytosol] + 1.29529 D-Glucose [cytosol] + 1.82244 L-Glutamate [cytosol] + 0.0208239 GTP C10H12N5O14P3 [cytosol] + Guanine [extracellular space] + 15.8491 H2O [cytosol] + 10378.1 H+ [cytosol] + 2.10561e-17 5,10-Methylenetetrahydrofolate [cytosol] + 5.81393e-13 NADH [cytosol] + 19.359 5-Phospho-alpha-D-ribose 1-diphosphate [cytosol] + 1.75537e-15 L-Serine [cytosol] + 2.12196 Tetradecanoate (n-C14:0) [extracellular space] + 3.15544e-30 L-Tyrosine [cytosol] + 3.9571e-18 UDP-N-acetyl-D-glucosamine [cytosol] + 3.9571e-18 Undecaprenyl-diphospho-N-acetylmuramoyl-L-alanyl-D-glutamyl-meso-2,6-diaminopimeloyl-D-alanyl-D-alanine [cytosol] + 1.52565e-12 UDPglucose [cytosol] + 0.128226 Uracil [cytosol] + 7.30799e-14 Uracil [extracellular space] + 10404.5 Uridine [cytosol] + 5.09354e-20 L-Valine [extracellular space] + 10.9384 Xanthine [cytosol] + 8.2924 Xanthine [extracellular space] + 2.57984e-16 Xanthosine [cytosol] + 15.8491 D-Xylose [extracellular space] + 0.0472019 D-Xylulose [cytosol] → 15.8969 ADP C10H12N5O10P2 [cytosol] + 1.82244 2-Oxoglutarate [cytosol] + 2.10561e-17 7,8-Dihydrofolate [cytosol] + 2.10561e-17 DTMP C10H13N2O8P [cytosol] + 1.29529 D-Fructose [cytosol] + 1.52565e-12 D-Glucose 1-phosphate [cytosol] + 427.117 Glyceraldehyde 3-phosphate [cytosol] + 0.0208239 GDP C10H12N5O11P2 [cytosol] + 5.81393e-13 (R)-Glycerate [cytosol] + 10394 H+ [extracellular space] + 427.117 Indole [cytosol] + 1.82244 L-Methionine [cytosol] + 5.81393e-13 NAD+ [cytosol] + 15.8491 Phosphate [cytosol] + 19.359 Diphosphate [cytosol] + 1.28467e-14 Pyruvate [cytosol] + 1.75537e-15 L-Tryptophan [cytosol] + 2.12196 Tetradecanoate (n-C14:0) [cytosol] + 3.15544e-30 L-Tyrosine [extracellular space] + 3.9571e-18 Undecaprenyl-diphospho-N-acetylmuramoyl-(N-acetylglucosamine)-L-ala-D-glu-meso-2,6-diaminopimeloyl-D-ala-D-ala [cytosol] + 3.9571e-18 UDP C9H11N2O12P2 [cytosol] + 1.52565e-12 UDPgalactose [cytosol] + 0.14905 UMP C9H11N2O9P [cytosol] + 10404.5 Uridine [extracellular space] + 1.28467e-14 L-Valine [cytosol] + 19.2308 Xanthosine 5'-phosphate [cytosol] + 2.57984e-16 Xanthosine [extracellular space] + 0.0478665 D-Xylulose 5-phosphate [cytosol] + 15.8484 D-Xylose [cytosol] | several | - | thyA [b2827] and trpA [b1260] and trpB [b1261] and trpA [b1260] and trpB [b1261] and garR [b3125] and fadL [b2344] and tyrP [b1907] and murG [b0090] and galT [b0758] and upp [b2498] and uraA [b2497] and udk [b2066] and nupG [b2964] and xapB [b2406] and livF [b3454] and livG [b3455] and livM [b3456] and livH [b3457] and livJ [b3460] and brnQ [b0401] and avtA [b3572] and xanP [b3654] and gpt [b0238] and xapB [b2406] and xylA [b3565] and xylA [b3565] and xylB [b3564] and xylF [b3566] and xylG [b3567] and xylH [b3568] and xylE [b4031] | -
4-Aminobutanoate exchange | 6.60321e-13 2-Hydroxy-3-oxopropanoate [cytosol] + 3.9159 2-keto-4-methylthiobutyrate [cytosol] + 28.7524 C'-(3-Indolyl)-glycerol 3-phosphate [cytosol] + 187.599 3-Methyl-2-oxobutanoate [cytosol] + 4-Aminobutanoate [extracellular space] + 187.599 L-Alanine [cytosol] + 0.0167788 ATP C10H12N5O13P3 [cytosol] + 4.42756e-16 DUMP C9H11N2O8P [cytosol] + 9.40348e-13 Alpha-D-Galactose 1-phosphate [cytosol] + 1.68618 D-Glucose [cytosol] + 3.9159 L-Glutamate [cytosol] + 0.0711704 GTP C10H12N5O14P3 [cytosol] + 13.7051 H+ [extracellular space] + 4.42756e-16 5,10-Methylenetetrahydrofolate [cytosol] + 6.60321e-13 NADH [cytosol] + 1.83989 5-Phospho-alpha-D-ribose 1-diphosphate [cytosol] + 3.39037e-15 L-Serine [cytosol] + 4.71095e-12 Tetradecanoate (n-C14:0) [extracellular space] + 1.95528e-15 L-Tyrosine [cytosol] + 4.86082e-18 UDP-N-acetyl-D-glucosamine [cytosol] + 4.86082e-18 Undecaprenyl-diphospho-N-acetylmuramoyl-L-alanyl-D-glutamyl-meso-2,6-diaminopimeloyl-D-alanyl-D-alanine [cytosol] + 9.40348e-13 UDPglucose [cytosol] + 1.83989 Uracil [cytosol] + 3.02004e-13 Uracil [extracellular space] + 4.29268 Uridine [extracellular space] + 9.41245 Xanthine [extracellular space] + 1.29467e-14 Xanthosine [cytosol] + 5.11394e-05 D-Xylose [cytosol] + 5.18623e-18 D-Xylose [extracellular space] + 0.0167277 D-Xylulose [cytosol] → 0.0167788 ADP C10H12N5O10P2 [cytosol] + 3.9159 2-Oxoglutarate [cytosol] + 4.42756e-16 7,8-Dihydrofolate [cytosol] + 4.42756e-16 DTMP C10H13N2O8P [cytosol] + 1.68618 D-Fructose [cytosol] + 9.40348e-13 D-Glucose 1-phosphate [cytosol] + 28.7524 Glyceraldehyde 3-phosphate [cytosol] + 0.0711704 GDP C10H12N5O11P2 [cytosol] + 6.60321e-13 (R)-Glycerate [cytosol] + 3.38819e-15 H2O [cytosol] + 13.7931 H+ [cytosol] + 28.7524 Indole [cytosol] + 3.9159 L-Methionine [cytosol] + 6.60321e-13 NAD+ [cytosol] + 2.18305e-18 Phosphate [cytosol] + 1.83989 Diphosphate [cytosol] + 187.599 Pyruvate [cytosol] + 3.39037e-15 L-Tryptophan [cytosol] + 4.71095e-12 Tetradecanoate (n-C14:0) [cytosol] + 1.95528e-15 L-Tyrosine [extracellular space] + 4.86082e-18 Undecaprenyl-diphospho-N-acetylmuramoyl-(N-acetylglucosamine)-L-ala-D-glu-meso-2,6-diaminopimeloyl-D-ala-D-ala [cytosol] + 4.86082e-18 UDP C9H11N2O12P2 [cytosol] + 9.40348e-13 UDPgalactose [cytosol] + 1.91106 UMP C9H11N2O9P [cytosol] + 4.22151 Uridine [cytosol] + 187.599 L-Valine [cytosol] + 1.70351e-18 L-Valine [extracellular space] + 9.41245 Xanthine [cytosol] + 1.42109e-14 Xanthosine 5'-phosphate [cytosol] + 1.29467e-14 Xanthosine [extracellular space] + 0.0167788 D-Xylulose 5-phosphate [cytosol] | several | - | thyA [b2827] and trpA [b1260] and trpB [b1261] and trpA [b1260] and trpB [b1261] and garR [b3125] and fadL [b2344] and tyrP [b1907] and murG [b0090] and galT [b0758] and upp [b2498] and uraA [b2497] and udk [b2066] and nupG [b2964] and xapB [b2406] and livF [b3454] and livG [b3455] and livM [b3456] and livH [b3457] and livJ [b3460] and brnQ [b0401] and avtA [b3572] and xanP [b3654] and gpt [b0238] and xapB [b2406] and xylA [b3565] and xylA [b3565] and xylB [b3564] and xylF [b3566] and xylG [b3567] and xylH [b3568] and xylE [b4031] | -